Vitamins and Cofactor Biosynthesis in Blautia producta ATCC 27340 DSM 2950
Subsystem of EMBL GEMs Blautia producta ATCC 27340 DSM 2950, a genome-scale metabolic model of Blautia producta ATCC 27340 DSM 2950. It holds 5 reactions and 2 genes.
The model file names no subsystems; reactions are grouped by the subsystem or pathway that their identifiers have in BiGG, VMH, KEGG or MetaCyc, so a group may be only a fragment of its pathway.

1. Hydroxymethylpyrimidine kinase (CTP)
   4-Amino-5-hydroxymethyl-2-methylpyrimidine + CTP -> 4-Amino-2-methyl-5-phosphomethylpyrimidine + CDP + H+  (cytosol)
   Genes: thiD

2. Hydroxymethylpyrimidine kinase (UTP)
   4-Amino-5-hydroxymethyl-2-methylpyrimidine + UTP -> 4-Amino-2-methyl-5-phosphomethylpyrimidine + H+ + UDP  (cytosol)
   Genes: thiD

3. Hydroxymethylpyrimidine kinase (GTP)
   4-Amino-5-hydroxymethyl-2-methylpyrimidine + GTP -> 4-Amino-2-methyl-5-phosphomethylpyrimidine + GDP + H+  (cytosol)
   Genes: thiD

4. 2C-methyl-D-erythritol 2,4 cyclodiphosphate dehydratase
   2-C-methyl-D-erythritol 2,4-cyclodiphosphate + H+ + Ferredoxin (reduced form 4:2) -> 1-hydroxy-2-methyl-2-(E)-butenyl 4-diphosphate + H2O + Ferredoxin (oxidized form 4:2)  (cytosol)
   Genes: ispG

5. Phosphopantothenate-cysteine ligase, EC 6.3.2.5
   D-4'-Phosphopantothenate + CTP + L-Cysteine -> N-((R)-4-Phosphopantothenoyl)-L-cysteine + CDP + H+ + Phosphate  (cytosol)